One subsystem of phaeogem Ectocarpus sp6 SP, a genome-scale metabolic model of Ectocarpus: 3 reactions and 5 genes.

reaction | equation | compartment | EC | gene rule | PMID
3-Hydroxy-L-tyrosine carboxy-lyase | H+ + L-dopa -> dopamine + CO2 | cytosol | - | (Ecto_sp6_S_contig31_9474_1) or (Ecto_sp6_S_contig39_11131_1) or (Ecto_sp6_S_contig4_11578_1) or (Ecto_sp6_S_contig107_1097_1) | -
S-Adenosyl-L-methionine:catechol O-methyltransferase | S-adenosyl-L-methionine + dopamine -> H+ + S-adenosyl-L-homocysteine + 3-methoxytyramine | cytosol | - | Ecto_sp6_S_contig37_10751_1 | -
R08831 | 3-methoxytyramine + betalamate -> H+ + betaxanthin + H2O | cytosol | - | - | -

Genes: Ecto_sp6_S_contig31_9474_1, Ecto_sp6_S_contig39_11131_1, Ecto_sp6_S_contig4_11578_1, Ecto_sp6_S_contig107_1097_1, Ecto_sp6_S_contig37_10751_1

Subsystem: betaxanthin biosynthesis